One subsystem of Path2Models BMID000000141062, a genome-scale metabolic model of Klebsiella pneumoniae subsp. pneumoniae (strain HS11286): 14 reactions and 15 genes.
The model assigns no subsystems; reactions are grouped by the KEGG pathway of their KEGG reaction, so a group may be only a fragment of its pathway. Arrows are two-way because the pipeline did not curate directions.

1. D-glyceraldehyde-3-phosphate aldose-ketose-isomerase, EC 5.3.1.1
   glycerone phosphate ⇌ D-glyceraldehyde 3-phosphate  (intracellular)
   Genes: KPHS_51710
   KEGG R01015

2. 1D-myo-Inositol 3-phosphate phosphohydrolase, EC 3.1.3.25
   H2O + 1D-myo-inositol 3-phosphate(2-) ⇌ myo-inositol + phosphate  (intracellular)
   Genes: KPHS_02930 or KPHS_14670 or KPHS_39360
   KEGG R01187

3. myo-Inositol:NAD+ 2-oxidoreductase, EC 1.1.1.18
   H(+) + NADH(2-) + 2,4,6/3,5-pentahydroxycyclohexanone ⇌ myo-inositol + NAD(+)  (intracellular)
   Genes: KPHS_05290 or KPHS_13160
   KEGG R01183

4. 1D-myo-Inositol 4-phosphate phosphohydrolase, EC 3.1.3.25
   H2O + 1D-myo-inositol 4-phosphate(2-) ⇌ myo-inositol + phosphate  (intracellular)
   Genes: KPHS_02930 or KPHS_14670 or KPHS_39360
   KEGG R01186

5. 1D-myo-Inositol 1-phosphate phosphohydrolase, EC 3.1.3.25
   H2O + 1D-myo-inositol 1-phosphate(2-) ⇌ myo-inositol + phosphate  (intracellular)
   Genes: KPHS_02930 or KPHS_14670 or KPHS_39360
   KEGG R01185

6. 3-Oxopropanoate:NAD+ oxidoreductase (decarboxylating, CoA-acetylating), EC 1.2.1.-, 1.2.1.18, 1.2.1.27
   CoA + 3-oxopropanoate + NAD(+) ⇌ NADH(2-) + CO(2) + acetyl-CoA(4-)  (intracellular)
   Genes: KPHS_05230
   KEGG R00705

7. 3-Oxopropanoate:NADP+ oxidoreductase (decarboxylating, CoA-acetylating), EC 1.2.1.-, 1.2.1.18
   CO(2) + acetyl-CoA(4-) + NADPH ⇌ CoA + 3-oxopropanoate + NADP(+)  (intracellular)
   Genes: KPHS_05230
   KEGG R00706

8. D-chiro-inositol:NAD+ oxidoreductase, EC 1.1.1.18, 1.1.1.n6
   H(+) + NADH(2-) + 2D-2,3,5/4,6-pentahydroxycyclohexanone ⇌ 1D-chiro-inositol + NAD(+)  (intracellular)
   Genes: KPHS_05290 or KPHS_13160
   KEGG R09951

9. myo-inositol-hexakisphosphate 4-phosphohydrolase, EC 3.1.3.26, 3.1.3.62
   H2O + 1D-myo-inositol hexakisphosphate ⇌ 1D-myo-inositol 1,2,3,5,6-pentakisphosphate(10-) + phosphate  (intracellular)
   Genes: KPHS_14650
   KEGG R03372

10. 2,4,6/3,5-Pentahydroxycyclohexanone hydro-lyase, EC 4.2.1.44
   H(+) + 3D-3,5/4-trihydroxycyclohexane-1,2-dione + H2O ⇌ 2,4,6/3,5-pentahydroxycyclohexanone  (intracellular)
   Genes: KPHS_05310 or KPHS_13130 or KPHS_27480
   KEGG R02782

11. R09952, EC 5.3.99.-, 5.3.99.n1
   2,4,6/3,5-pentahydroxycyclohexanone ⇌ 2D-2,3,5/4,6-pentahydroxycyclohexanone  (intracellular)
   Genes: KPHS_05220
   KEGG R09952

12. 3D-(3,5/4)-Trihydroxycyclohexane-1,2-dione acylhydrolase (decyclizing), EC 3.7.1.-, 3.7.1.n2
   H(+) + 3D-3,5/4-trihydroxycyclohexane-1,2-dione + H2O ⇌ H(+) + 5-deoxy-D-glucuronate  (intracellular)
   Genes: KPHS_05280
   KEGG R08603

13. 5-Deoxy-glucuranate isomerase, EC 5.3.1.-, 5.3.1.n1
   5-dehydro-2-deoxy-D-gluconate ⇌ 5-deoxy-D-glucuronate  (intracellular)
   Genes: KPHS_05240
   KEGG R08503

14. ATP:5-dehydro-2-deoxy-D-gluconate 6-phosphotransferase, EC 2.7.1.92
   H(+) + 6-phosphonato-5-dehydro-2-deoxy-D-gluconate(3-) + ADP ⇌ 5-dehydro-2-deoxy-D-gluconate + ATP  (intracellular)
   Genes: KPHS_05260
   KEGG R05661

Subsystem: Inositol phosphate metabolism